One subsystem of AA7 (Toepfer-Lab/C7-maize-syncom), a genome-scale metabolic model of an organism or community that the file does not name: 8 reactions and 9 genes.
The model file names no subsystems; reactions are grouped by the subsystem or pathway that their identifiers have in BiGG, VMH, KEGG or MetaCyc, so a group may be only a fragment of its pathway.

- Chorismate + Ammonium -> Anthranilate + H2O + H+ + Pyruvate in the cytosol. Anthranilate synthase 2 (EC 4.1.3.27), encoded by WP_079226331.1 and WP_079226333.1.
- L-Glutamate + H+ + Prephenate <-> L-Arogenate + 2-Oxoglutarate in the cytosol. Prephenate transaminase, encoded by WP_079227063.1 or WP_079228360.1.
- L-Arogenate -> CO2 + H2O + L-Phenylalanine in the cytosol. L-Arogenate hydro-lyase (EC 4.2.1.51, 4.2.1.91), encoded by WP_079226950.1.
- L-Phenylalanine <-> D-phenylalanine + 2 H+ in the cytosol. Phenylalanine racemase, no gene assigned.
- 3-(4-Hydroxyphenyl)pyruvate + H+ <-> 4-Hydroxyphenylacetaldehyde + CO2 in the cytosol. C4HP, encoded by WP_027919898.1.
- Pyrroloquinoline-quinone + Shikimate <-> 3-Dehydroshikimate + Reduced pyrroloquinoline-quinone in the cytosol. QSDH, encoded by WP_079228741.1.
- Pyrroloquinoline-quinone + Quinate <-> 3-Dehydroquinate + Reduced pyrroloquinoline-quinone in the cytosol. Quinate dehydrogenase  pyrroloquinoline quinone (EC 1.1.5.8, 1.1.99.25), encoded by WP_060484456.1 or WP_079228741.1.
- NADP+ + Quinate <-> 3-Dehydroquinate + H+ + NADPH in the cytosol. Quinate dehydrogenase  NADP, encoded by WP_079227502.1.

Subsystem: Phenylalanine, tyrosine and tryptophan biosynthesis